One subsystem of AGORA2 Enterococcus faecium VAN 222, a genome-scale metabolic model of Enterococcus faecium VAN 222, version 2.01: 4 reactions and 2 genes.

reaction | equation | compartment | EC | gene rule | PMID
Glycochenodeoxycholate hydrolysis by bile salt hydrolase (EC 3.5.1.24) | glycochenodeoxycholate + H2O → chenodeoxycholate + Glycine + H+ | extracellular space | - | 1157467.3.1056.peg or 1157467.3.1286.peg | -
Glycocholate hydrolysis by bile salt hydrolase (EC 3.5.1.24) | glycocholate + H2O → Cholate + Glycine + H+ | extracellular space | - | 1157467.3.1056.peg or 1157467.3.1286.peg | -
Taurochenodeoxycholate hydrolysis by bile salt hydrolase (EC 3.5.1.24, EC 3.5.1.74) | H2O + taurochenodeoxycholate → chenodeoxycholate + H+ + Taurine | extracellular space | - | 1157467.3.1056.peg or 1157467.3.1286.peg | -
Taurocholate hydrolysis by bile salt hydrolase (EC 3.5.1.24) | H2O + taurocholate → Cholate + H+ + Taurine | extracellular space | - | 1157467.3.1056.peg or 1157467.3.1286.peg | -

Subsystem: Bile acid metabolism